Pathway: Two-component system - Micromonospora sp. FIMYZ51
KEGG pathway micf02020
Organism: Micromonospora sp. FIMYZ51 (Prokaryotes > Bacteria > Actinomycetota > Micromonospora)
The steps and any description are KEGG's general ones. This genome's genes are matched to them by orthology.
Only part of this genome's gene assignments is listed here.
Class: Environmental Information Processing > Signal transduction

Genes
  QQG74_04245: cytochrome ubiquinol oxidase subunit I [K00425; EC 7.1.1.7]
  QQG74_04240: cytochrome d ubiquinol oxidase subunit II [K00426; EC 7.1.1.7]
  QQG74_11180: glycoside hydrolase family 9 protein [K01179; EC 3.2.1.4]
  QQG74_11250: glycoside hydrolase family 6 protein [K01179; EC 3.2.1.4]
  QQG74_14405: Ig-like domain-containing protein [K01179; EC 3.2.1.4]
  wecB (QQG74_10800): UDP-N-acetylglucosamine 2-epimerase (non-hydrolysing) [K01791; EC 5.1.3.14]
  pstS (QQG74_15945): phosphate transport system substrate-binding protein [K02040]
  dnaA (QQG74_00005): chromosomal replication initiator protein [K02313]
  QQG74_20000: ThuA domain-containing protein [K08738]
  QQG74_02115: type II secretion system F family protein [K12511]
